CDP-6-deoxy-D-gulose biosynthesis in an organism or community that the file does not name
Subsystem of CH (cumbof/muODE), a genome-scale metabolic model of an organism or community that the file does not name. It holds 5 reactions and 2 genes.

1. alpha-D-Glucose 1-phosphate 1,6-phosphomutase, EC 5.4.2.2
   Glucose-1-phosphate <-> D-glucose-6-phosphate  (cytosol)
   Genes: CP036523_1_641
   KEGG R08639; MetaNetX MNXR102548

2. D-Ribose 1,5-phosphomutase, EC 5.4.2.7
   Ribose 1-phosphate <-> ribose-5-phosphate  (cytosol)
   Genes: CP036523_1_2163 or CP036523_1_641
   MetaNetX MNXR106810

3. alpha-D-Hexose 1-phosphate 1,6-phosphomutase, EC 5.4.2.2
   alpha-D-Hexose 1-phosphate <-> alpha-D-Hexose 6-phosphate  (cytosol)
   Genes: CP036523_1_641
   KEGG R03319; MetaNetX MNXR108091

4. alpha-D-glucose 1,6-phosphomutase, EC 5.4.2.2
   Glucose-1-phosphate <-> beta-D-Glucose 6-phosphate  (cytosol)
   Genes: CP036523_1_641

5. D-Ribose 1,5-phosphomutase, EC 5.4.2.7
   Ribose 1-phosphate <-> alpha-D-Ribose 5-phosphate  (cytosol)
   Genes: CP036523_1_2163 or CP036523_1_641

Genes: CP036523_1_641, CP036523_1_2163